Glycolysis / Gluconeogenesis in an organism or community that the file does not name
Subsystem of 793_or_mb1_mdr_rdr_dp_mb2_lib_bz_fix (JorgeAEP/JorgeEspejel_MasterThesis), a genome-scale metabolic model of an organism or community that the file does not name. It holds 17 reactions and 23 genes.
The model file names no subsystems; reactions are grouped by the subsystem or pathway that their identifiers have in BiGG, VMH, KEGG or MetaCyc, so a group may be only a fragment of its pathway.

1. Enolase (ENO), EC 4.2.1.11
   D-Glycerate 2-phosphate <-> H2O + Phosphoenolpyruvate  (cytosol)
   Genes: COIDJP_04141

2. Pyruvate kinase (PYK), EC 2.7.1.40
   ADP + H+ + Phosphoenolpyruvate -> ATP + Pyruvate  (cytosol)
   Genes: COIDJP_00172 or COIDJP_03670 or COIDJP_04922

3. Pyruvate dehydrogenase (PDH), EC 1.2.1.51, 1.2.4.1, 1.8.1.4, 2.3.1.12
   CoA + NAD+ + Pyruvate -> Acetyl-CoA + CO2 + NADH  (cytosol)
   Genes: COIDJP_02669 or (COIDJP_00642 and COIDJP_04882 and COIDJP_04883) or (COIDJP_04882 and COIDJP_04883 and COIDJP_05382)

4. Phosphoenolpyruvate synthase (PPS), EC 2.7.9.2
   ATP + H2O + Pyruvate -> AMP + 2 H+ + Phosphoenolpyruvate + Phosphate  (cytosol)
   Genes: COIDJP_00810

5. Fructose-bisphosphate aldolase (FBA), EC 4.1.2.13
   D-Fructose 1,6-bisphosphate <-> Dihydroxyacetone phosphate + Glyceraldehyde 3-phosphate  (cytosol)
   Genes: COIDJP_00950 or COIDJP_05767

6. Triose-phosphate isomerase (TPI), EC 5.3.1.1
   Dihydroxyacetone phosphate <-> Glyceraldehyde 3-phosphate  (cytosol)
   Genes: COIDJP_04567

7. Glyceraldehyde-3-phosphate dehydrogenase (GAPD), EC 1.2.1.12, 1.2.1.59
   Glyceraldehyde 3-phosphate + NAD+ + Phosphate <-> 3-Phospho-D-glyceroyl phosphate + H+ + NADH  (cytosol)
   Genes: COIDJP_00247 or COIDJP_00900

8. Glyceraldehyde-3-phosphate dehydrogenase (NAD(P)+) (phosphorylating) (GAPDi_nadp), EC 1.2.1.13, 1.2.1.59
   3-Phospho-D-glyceroyl phosphate + H+ + NADPH -> Glyceraldehyde 3-phosphate + NADP+ + Phosphate  (cytosol)
   Genes: COIDJP_02779

9. Phosphoglycerate kinase (PGK), EC 2.7.2.3
   3-Phospho-D-glycerate + ATP <-> 3-Phospho-D-glyceroyl phosphate + ADP  (cytosol)
   Genes: COIDJP_05764

10. Fructose-bisphosphatase (FBP), EC 3.1.3.11
   D-Fructose 1,6-bisphosphate + H2O -> D-Fructose 6-phosphate + Phosphate  (cytosol)
   Genes: COIDJP_05012

11. Glucose-6-phosphate isomerase (PGI), EC 5.3.1.9
   D-Glucose 6-phosphate <-> D-Fructose 6-phosphate  (cytosol)
   Genes: COIDJP_06231

12. Glucose-1-phosphatase (G1PP), EC 3.1.3.10
   D-Glucose 1-phosphate + H2O -> D-Glucose + Phosphate  (cytosol)
   Genes: COIDJP_03063

13. GalMr_2
   Alpha D-glucose <-> D-Glucose  (cytosol)

14. Hexokinase (D-glucose:ATP) (HEX1), EC 2.7.1.1, 2.7.1.2
   ATP + D-Glucose -> ADP + D-Glucose 6-phosphate + H+  (cytosol)
   Genes: COIDJP_00249

15. Glucose-6-phosphate phosphatase (G6PP), EC 3.1.3.58, 3.1.3.9
   D-Glucose 6-phosphate + H2O -> D-Glucose + Phosphate  (cytosol)
   Genes: COIDJP_03063

16. Glucose-1-phosphate adenylyltransferase (GLGC), EC 2.7.7.27
   ATP + D-Glucose 1-phosphate + H+ -> ADPglucose + Diphosphate  (cytosol)

17. Phosphoglycerate mutase (PGM), EC 5.4.2.1, 5.4.2.11, 5.4.2.12
   D-Glycerate 2-phosphate <-> 3-Phospho-D-glycerate  (cytosol)
   Genes: COIDJP_01543 or COIDJP_05032